Phospholipid Metabolism in Plasmodium falciparum 3D7
Subsystem of pfal_GII (Chenmengpin/computational-biology), a genome-scale metabolic model of Plasmodium falciparum 3D7. It holds 35 reactions and 16 genes.

1. phosphatidylcholine phospholipase C (C16:0, C16:0) (PCPLC_16_0_16_0)
   H2O + phosphatidylcholine(plasmodium,C16:0,C16:0) → Cholinephosphate + diacylglycerol(plasmodium,C16:0,C16:0) + H+  (cytosol)
   Genes: PI-PLC

2. phosphatidylcholine phospholipase C (C16:0, C18:1) (PCPLC_16_0_18_1)
   H2O + phosphatidylcholine(plasmodium,C16:0,C18:1) → Cholinephosphate + diacylglycerol(plasmodium,C16:0,C18:1) + H+  (cytosol)
   Genes: PI-PLC

3. phosphatidylcholine phospholipase C (C16:0, C18:2) (PCPLC_16_0_18_2)
   H2O + phosphatidylcholine(plasmodium,C16:0,C18:2) → Cholinephosphate + diacylglycerol(plasmodium,C16:0,C18:2) + H+  (cytosol)
   Genes: PI-PLC

4. phosphatidylcholine phospholipase C (C18:1, C18:1) (PCPLC_18_1_18_1)
   H2O + phosphatidylcholine(plasmodium,C18:1,C18:1) → Cholinephosphate + diacylglycerol(plasmodium,C18:1,C18:1) + H+  (cytosol)
   Genes: PI-PLC

5. phosphatidylcholine phospholipase C (C18:1, C18:2) (PCPLC_18_1_18_2)
   H2O + phosphatidylcholine(plasmodium,C18:1,C18:2) → Cholinephosphate + diacylglycerol(plasmodium,C18:1,C18:2) + H+  (cytosol)
   Genes: PI-PLC

6. phosphatidylcholine phospholipase C (C18:2, C18:2) (PCPLC_18_2_18_2)
   H2O + phosphatidylcholine(plasmodium,C18:2,C18:2) → Cholinephosphate + diacylglycerol(plasmodium,C18:2,C18:2) + H+  (cytosol)
   Genes: PI-PLC

7. phosphatidylethanolamine phospholipase C (C16:0, C16:0) (PEPLC_16_0_16_0)
   H2O + phosphatidylethanolamine(plasmodium,C16:0,C16:0) → diacylglycerol(plasmodium,C16:0,C16:0) + Ethanolaminephosphate + H+  (cytosol)
   Genes: PI-PLC

8. phosphatidylethanolamine phospholipase C (C16:0, C18:1) (PEPLC_16_0_18_1)
   H2O + phosphatidylethanolamine(plasmodium,C16:0,C18:1) → diacylglycerol(plasmodium,C16:0,C18:1) + Ethanolaminephosphate + H+  (cytosol)
   Genes: PI-PLC

9. phosphatidylethanolamine phospholipase C (C16:0, C18:2) (PEPLC_16_0_18_2)
   H2O + phosphatidylethanolamine(plasmodium,C16:0,C18:2) → diacylglycerol(plasmodium,C16:0,C18:2) + Ethanolaminephosphate + H+  (cytosol)
   Genes: PI-PLC

10. phosphatidylethanolamine phospholipase C (C18:1, C18:1) (PEPLC_18_1_18_1)
   H2O + phosphatidylethanolamine(plasmodium,C18:1,C18:1) → diacylglycerol(plasmodium,C18:1,C18:1) + Ethanolaminephosphate + H+  (cytosol)
   Genes: PI-PLC

11. phosphatidylethanolamine phospholipase C (C18:1, C18:2) (PEPLC_18_1_18_2)
   H2O + phosphatidylethanolamine(plasmodium,C18:1,C18:2) → diacylglycerol(plasmodium,C18:1,C18:2) + Ethanolaminephosphate + H+  (cytosol)
   Genes: PI-PLC

12. phosphatidylethanolamine phospholipase C (C18:2, C18:2) (PEPLC_18_2_18_2)
   H2O + phosphatidylethanolamine(plasmodium,C18:2,C18:2) → diacylglycerol(plasmodium,C18:2,C18:2) + Ethanolaminephosphate + H+  (cytosol)
   Genes: PI-PLC

13. phospholipase A2 (C16:0,C16:0) (PLA2_1_16_0_16_0)
   H2O + phosphatidylethanolamine(plasmodium,C16:0,C16:0) → H+ + Hexadecanoate(n-C16:0) + lysophosphatidylethanolamine(plasmodium,C16:0)  (cytosol)
   Genes: PATPL1 or PNPLA2 or PNPLA4

14. lysophospholipase (lysophosphatidylethanolamine, C16:0) (LPASE_2_16_0)
   H2O + lysophosphatidylethanolamine(plasmodium,C16:0) → sn-Glycero-3-phosphoethanolamine + H+ + Hexadecanoate(n-C16:0)  (cytosol)
   Genes: PF3D7_0102400 or LPL20 or XL1 or LPL1 or LPL3 or GEXP08 or PF3D7_1038900 or PF3D7_0937200 or PF3D7_0936700 or PF3D7_1252600 or PF3D7_1401500 or PARE

15. phospholipase A2 (C16:0,C18:1) (PLA2_1_16_0_18_1)
   H2O + phosphatidylethanolamine(plasmodium,C16:0,C18:1) → H+ + lysophosphatidylethanolamine(plasmodium,C16:0) + octadecenoate(n-C18:1)  (cytosol)
   Genes: PATPL1 or PNPLA2 or PNPLA4

16. phospholipase A2 (C16:0,C18:2) (PLA2_1_16_0_18_2)
   H2O + phosphatidylethanolamine(plasmodium,C16:0,C18:2) → H+ + linoleicacid(allcisC18:2)n-6 + lysophosphatidylethanolamine(plasmodium,C16:0)  (cytosol)
   Genes: PATPL1 or PNPLA2 or PNPLA4

17. phospholipase A2 (C18:1,C18:1) (PLA2_1_18_1_18_1)
   H2O + phosphatidylethanolamine(plasmodium,C18:1,C18:1) → H+ + lysophosphatidylethanolamine(plasmodium,C18:1) + octadecenoate(n-C18:1)  (cytosol)
   Genes: PATPL1 or PNPLA2 or PNPLA4

18. lysophospholipase (lysophosphatidylethanolamine, C18:1) (LPASE_2_18_1)
   H2O + lysophosphatidylethanolamine(plasmodium,C18:1) → sn-Glycero-3-phosphoethanolamine + H+ + octadecenoate(n-C18:1)  (cytosol)
   Genes: PF3D7_0102400 or LPL20 or XL1 or LPL1 or LPL3 or GEXP08 or PF3D7_1038900 or PF3D7_0937200 or PF3D7_0936700 or PF3D7_1252600 or PF3D7_1401500 or PARE

19. phospholipase A2 (C18:1,C18:2) (PLA2_1_18_1_18_2)
   H2O + phosphatidylethanolamine(plasmodium,C18:1,C18:2) → H+ + linoleicacid(allcisC18:2)n-6 + lysophosphatidylethanolamine(plasmodium,C18:1)  (cytosol)
   Genes: PATPL1 or PNPLA2 or PNPLA4

20. phospholipase A2 (C18:2,C18:2) (PLA2_1_18_2_18_2)
   H2O + phosphatidylethanolamine(plasmodium,C18:2,C18:2) → H+ + linoleicacid(allcisC18:2)n-6 + lysophosphatidylethanolamine(plasmodium,C18:2)  (cytosol)
   Genes: PATPL1 or PNPLA2 or PNPLA4

21. lysophospholipase (lysophosphatidylethanolamine, C18:2) (LPASE_2_18_2)
   H2O + lysophosphatidylethanolamine(plasmodium,C18:2) → sn-Glycero-3-phosphoethanolamine + H+ + linoleicacid(allcisC18:2)n-6  (cytosol)
   Genes: PF3D7_0102400 or LPL20 or XL1 or LPL1 or LPL3 or GEXP08 or PF3D7_1038900 or PF3D7_0937200 or PF3D7_0936700 or PF3D7_1252600 or PF3D7_1401500 or PARE

22. phospholipase A2 (C16:0,C16:0) (PLA2_2_16_0_16_0)
   H2O + phosphatidylcholine(plasmodium,C16:0,C16:0) → H+ + Hexadecanoate(n-C16:0) + lysophosphatidylcholine(plasmodium,C16:0)  (cytosol)
   Genes: PATPL1 or PNPLA2 or PNPLA4

23. lysophospholipase (lysophosphatidylcholine,  C16:0) (LPASE_16_0)
   H2O + lysophosphatidylcholine(plasmodium,C16:0) → sn-Glycero-3-phosphocholine + H+ + Hexadecanoate(n-C16:0)  (cytosol)
   Genes: PF3D7_0102400 or LPL20 or XL1 or LPL1 or LPL3 or GEXP08 or PF3D7_1038900 or PF3D7_0937200 or PF3D7_0936700 or PF3D7_1252600 or PF3D7_1401500 or PARE

24. phospholipase A2 (C16:0,C18:1) (PLA2_2_16_0_18_1)
   H2O + phosphatidylcholine(plasmodium,C16:0,C18:1) → H+ + lysophosphatidylcholine(plasmodium,C16:0) + octadecenoate(n-C18:1)  (cytosol)
   Genes: PATPL1 or PNPLA2 or PNPLA4

25. phospholipase A2 (C16:0,C18:2) (PLA2_2_16_0_18_2)
   H2O + phosphatidylcholine(plasmodium,C16:0,C18:2) → H+ + linoleicacid(allcisC18:2)n-6 + lysophosphatidylcholine(plasmodium,C16:0)  (cytosol)
   Genes: PATPL1 or PNPLA2 or PNPLA4

26. phospholipase A2 (C18:1,C18:1) (PLA2_2_18_1_18_1)
   H2O + phosphatidylcholine(plasmodium,C18:1,C18:1) → H+ + lysophosphatidylcholine(plasmodium,C18:1) + octadecenoate(n-C18:1)  (cytosol)
   Genes: PATPL1 or PNPLA2 or PNPLA4

27. lysophospholipase (C18:1) (LPASE_18_1)
   H2O + lysophosphatidylcholine(plasmodium,C18:1) → sn-Glycero-3-phosphocholine + H+ + octadecenoate(n-C18:1)  (cytosol)
   Genes: PF3D7_0102400 or LPL20 or XL1 or LPL1 or LPL3 or GEXP08 or PF3D7_1038900 or PF3D7_0937200 or PF3D7_0936700 or PF3D7_1252600 or PF3D7_1401500 or PARE

28. phospholipase A2 (C18:1,C18:2) (PLA2_2_18_1_18_2)
   H2O + phosphatidylcholine(plasmodium,C18:1,C18:2) → H+ + linoleicacid(allcisC18:2)n-6 + lysophosphatidylcholine(plasmodium,C18:1)  (cytosol)
   Genes: PATPL1 or PNPLA2 or PNPLA4

29. phospholipase A2 (C18:2,C18:2) (PLA2_2_18_2_18_2)
   H2O + phosphatidylcholine(plasmodium,C18:2,C18:2) → H+ + linoleicacid(allcisC18:2)n-6 + lysophosphatidylcholine(plasmodium,C18:2)  (cytosol)
   Genes: PATPL1 or PNPLA2 or PNPLA4

30. lysophospholipase (C18:w) (LPASE_18_2)
   H2O + lysophosphatidylcholine(plasmodium,C18:2) → sn-Glycero-3-phosphocholine + H+ + linoleicacid(allcisC18:2)n-6  (cytosol)
   Genes: PF3D7_0102400 or LPL20 or XL1 or LPL1 or LPL3 or GEXP08 or PF3D7_1038900 or PF3D7_0937200 or PF3D7_0936700 or PF3D7_1252600 or PF3D7_1401500 or PARE

31. phospholipase A2 (C16:0,C20:4) (PLA2_2_16_0_20_4)
   phosphatidylcholine(plasmodium,C16:0,C20:4) + H2O → arachidonicacid + H+ + lysophosphatidylcholine(plasmodium,C16:0)  (cytosol)
   Genes: PATPL1 or PNPLA2 or PNPLA4

32. phospholipase A2 (C16:0,C20:4) (PLA2_2_16_0_20_4_artficial)
   phosphatidylcholine(plasmodium,C16:0,C20:4) + H2O → H+ + Hexadecanoate(n-C16:0) + lysophosphatidylcholine(plasmodium,C20:4)  (cytosol)
   Genes: PATPL1 or PNPLA2 or PNPLA4

33. lysophospholipase (C20:4) (LPASE_20_4)
   H2O + lysophosphatidylcholine(plasmodium,C20:4) → arachidonicacid + sn-Glycero-3-phosphocholine + H+  (cytosol)
   Genes: PF3D7_0102400 or LPL20 or XL1 or LPL1 or LPL3 or GEXP08 or PF3D7_1038900 or PF3D7_0937200 or PF3D7_0936700 or PF3D7_1252600 or PF3D7_1401500 or PARE

34. phospholipase A2 (C20:4,C20:4) (PLA2_1_20_4_20_4)
   phosphatidylethanolamine(plasmodium,C20:4,C20:4) + H2O → arachidonicacid + H+ + lysophosphatidylethanolamine(plasmodium,C20:4)  (cytosol)
   Genes: PATPL1 or PNPLA2 or PNPLA4

35. lysophospholipase (lysophosphatidylethanolamine, C20:4) (LPASE_2_20_4)
   H2O + lysophosphatidylethanolamine(plasmodium,C20:4) → arachidonicacid + sn-Glycero-3-phosphoethanolamine + H+  (cytosol)
   Genes: PF3D7_0102400 or LPL20 or XL1 or LPL1 or LPL3 or GEXP08 or PF3D7_1038900 or PF3D7_0937200 or PF3D7_0936700 or PF3D7_1252600 or PF3D7_1401500 or PARE

Genes: PF3D7_0102400, LPL20, XL1, LPL1, LPL3, GEXP08, PF3D7_1038900, PF3D7_0937200, PF3D7_0936700, PF3D7_1252600, PF3D7_1401500, PARE, PI-PLC, PATPL1, PNPLA2, PNPLA4